Organism: Kingella oralis ATCC 51147
Category: Metabolite Pathway / Metabolic
Propagated by homology from SMP0653541

## Summary
The metabolism of 1-Acyl-sn-glycero-3-phosphoethanolamine compounds represents a tightly coordinated sequence of biosynthetic and degradative processes that connect lipid metabolism with central carbon pathways such as glycolysis. The pathway typically begins with the formation of glycerol 3-phosphate, generated through the NADPH-dependent reduction of dihydroxyacetone phosphate (DHAP) by glycerol-3-phosphate dehydrogenase, linking the lipid pathway to glycolytic intermediates. This glycerol 3-phosphate then serves as a foundational scaffold for phospholipid biosynthesis. In the first acylation step, glycerol-3-phosphate acyltransferase transfers an acyl group from a corresponding acyl-CoA (such as lauroyl-, myristoyl-, or palmitoyl-CoA) to the sn-1 position, producing a lysophosphatidic acid (LysoPA) species. A second acyl chain, typically unsaturated, is added at the sn-2 position by 1-acylglycerol-3-phosphate O-acyltransferase, forming a fully acylated phosphatidic acid (PA). This PA is then activated by CDP-diglyceride synthetase using cytidine triphosphate (CTP) to yield CDP-diacylglycerol (CDP-DG), a key intermediate in the biosynthesis of phospholipids. Through the action of phosphatidylserine synthase, L-serine is incorporated to form phosphatidylserine (PS), which is subsequently decarboxylated by phosphatidylserine decarboxylase to produce phosphatidylethanolamine (PE). This PE can then undergo N-acylation of its ethanolamine headgroup, catalyzed by phospholipase A1, which transfers an additional acyl group (often saturated) from an acyl-CoA to form 1-Acyl-sn-glycero-3-phosphoethanolamine (N-acyl-PE). At this point, the N-acyl-PE molecule may function as a membrane-associated signaling or structural lipid. However, it can also be routed back into central metabolism. Glycerophosphoryl diester phosphodiesterase hydrolyzes the compound to yield 1-acyl-sn-glycerol 3-phosphate, ethanolamine, and a proton. The liberated ethanolamine is further catabolized by ethanolamine ammonia-lyase, which converts it into acetaldehyde and ammonia. Acetaldehyde is then oxidized by acetaldehyde dehydrogenase in the presence of NAD⁺ and Coenzyme A to form acetyl-CoA, a core metabolic intermediate that feeds directly into the TCA cycle or glycolysis via the acetyl-CoA.

Pathway: 2-Acyl-sn-glycero-3-phosphoglycerol (N-C18:0) metabolism (SMP0695612)